Path2Models BMID000000141093: Streptomycin biosynthesis
Organism: Amycolatopsis mediterranei (strain U-32)
19 reactions and 26 genes.
The model assigns no subsystems; reactions are grouped by the KEGG pathway of their KEGG reaction, so a group may be only a fragment of its pathway. Arrows are two-way because the pipeline did not curate directions.

1. ATP:D-glucose 6-phosphotransferase (MNXR2720_i), EC 2.7.1.1, 2.7.1.2
   H(+) + beta-D-glucose 6-phosphate(2-) + ADP <=> ATP + D-glucopyranose  (intracellular)
   Genes: AMED_2451 or AMED_3421 or AMED_7041

2. 1D-myo-inositol-3-phosphate lyase (isomerizing) (MNXR60386_i), EC 5.5.1.4
   beta-D-glucose 6-phosphate(2-) <=> 1D-myo-inositol 3-phosphate(2-)  (intracellular)
   Genes: AMED_9284 or MetaCyc_GCZN_9210_MONOMER

3. 1D-myo-Inositol 3-phosphate phosphohydrolase (MNXR3546_i), EC 3.1.3.25
   H2O + 1D-myo-inositol 3-phosphate(2-) <=> myo-inositol + phosphate  (intracellular)
   Genes: AMED_0513 or AMED_2603 or AMED_4055 or AMED_8345

4. myo-Inositol:NAD+ 2-oxidoreductase (MNXR3109_i), EC 1.1.1.18
   H(+) + NADH(2-) + 2,4,6/3,5-pentahydroxycyclohexanone <=> myo-inositol + NAD(+)  (intracellular)
   Genes: AMED_1890

5. dTDP-6-deoxy-L-talose:NADP+ 4-oxidoreductase (MNXR19172_i), EC 1.1.1.133, 1.1.1.134
   H(+) + dTDP-4-dehydro-6-deoxy-L-mannose(2-) + NADPH <=> NADP(+) + dTDP-6-deoxy-beta-L-mannose  (intracellular)
   Genes: AMED_1008 or MetaCyc_GCZN_1015_MONOMER

6. R05516 (MNXR16166_i)
   dTDP-6-deoxy-beta-L-mannose <=> dTDP-L-dihydrostreptose(2-)  (intracellular)

7. dTDP-L-dihydrostreptose:streptidine-6-phosphate dihydrostreptosyltransferase (MNXR57014_i), EC 2.4.2.27
   H(+) + dTDP + O-(1->4)-alpha-L-dihydrostreptosylstreptidine 6-phosphate zwitterion <=> streptidine 6-phosphate + dTDP-L-dihydrostreptose(2-)  (intracellular)

8. R05547 (MNXR16189_i)
   1D-3-amino-1-guanidino-1,3-dideoxy-scyllo-inositol 6-phosphate + L-argininium(1+) <=> L-ornithinium(1+) + streptidine 6-phosphate  (intracellular)

9. L-Arginine:1-amino-1-deoxy-scyllo-inositol-4-phosphate amindinotransferase (MNXR7733_i), EC 2.1.4.2
   L-ornithinium(1+) + 1-guanidino-1-deoxy-scyllo-inositol 4-phosphate(1-) <=> 1-ammonio-1-deoxy-scyllo-inositol 4-phosphate(1-) + L-argininium(1+)  (intracellular)

10. ATP:1-amino-1-deoxy-scyllo-inositol 4-phosphotransferase (MNXR8045_i), EC 2.7.1.65
   H(+) + 1-ammonio-1-deoxy-scyllo-inositol 4-phosphate(1-) + ADP <=> 1-ammonio-1-deoxy-scyllo-inositol + ATP  (intracellular)

11. dTDP-4-dehydro-6-deoxy-D-glucose 3,5-epimerase (MNXR20325_i), EC 5.1.3.13
   dTDP-4-dehydro-6-deoxy-L-mannose(2-) <=> dTDP-4-dehydro-6-deoxy-alpha-D-glucose  (intracellular)
   Genes: AMED_0561 or AMED_0640 or AMED_7962 or MetaCyc_GCZN_566_MONOMER or MetaCyc_GCZN_649_MONOMER or MetaCyc_GCZN_7894_MONOMER

12. dTDPglucose 4,6-hydro-lyase (MNXR5009_i), EC 4.2.1.46
   H2O + dTDP-4-dehydro-6-deoxy-alpha-D-glucose <=> dTDP-alpha-D-glucose  (intracellular)
   Genes: AMED_1007 or AMED_4275 or MetaCyc_GCZN_1014_MONOMER or MetaCyc_GCZN_4252_MONOMER

13. dTTP:alpha-D-glucose-1-phosphate thymidylyltransferase (MNXR31449_i), EC 2.7.7.24, 2.7.7.33
   H(+) + diphosphate(3-) + dTDP-alpha-D-glucose <=> H(+) + dTTP(3-) + alpha-D-glucose 1-phosphate(2-)  (intracellular)
   Genes: AMED_0576 or AMED_5393 or MetaCyc_GCZN_581_MONOMER or MetaCyc_GCZN_5362_MONOMER

14. ATP:1D-1-guanidino-3-amino-1,3-dideoxy-scyllo-inositol 6-phosphotransferase (MNXR18443_i), EC 2.7.1.-
   H(+) + 1D-3-amino-1-guanidino-1,3-dideoxy-scyllo-inositol 6-phosphate + ADP <=> ATP + 1D-3-ammmonio-1-guanidiniumyl-1,3-dideoxy-scyllo-inositol(2+)  (intracellular)

15. 1D-1-Guanidino-3-amino-1,3-dideoxy-scyllo-inositol:pyruvate aminotransferase (MNXR8239_i), EC 2.6.1.56
   pyruvate + 1D-3-ammmonio-1-guanidiniumyl-1,3-dideoxy-scyllo-inositol(2+) <=> L-alanine zwitterion + 1D-1-guanidiniumyl-1-deoxy-3-dehydro-scyllo-inositol(1+)  (intracellular)

16. R08843 (MNXR18442_i)
   2 H(+) + 1D-1-guanidiniumyl-1-deoxy-3-dehydro-scyllo-inositol(1+) <=> 1-guanidiniumyl-1-deoxy-scyllo-inositol(1+)  (intracellular)

17. 1-Guanidino-1-deoxy-scyllo-inositol-4-phosphate 4-phosphohydrolase (MNXR6294_i), EC 3.1.3.40
   H2O + 1-guanidino-1-deoxy-scyllo-inositol 4-phosphate(1-) <=> 1-guanidiniumyl-1-deoxy-scyllo-inositol(1+) + phosphate  (intracellular)

18. ATP:streptomycin 6-phosphotransferase (MNXR14996_i), EC 2.7.1.72
   H(+) + streptomycin 6-phosphate(1+) + ADP <=> streptomycin(3+) + ATP  (intracellular)

19. Streptomycin-6-phosphate phosphohydrolase (MNXR14997_i), EC 3.1.3.39
   H2O + streptomycin 6-phosphate(1+) <=> streptomycin(3+) + phosphate  (intracellular)